A KEGG organism pathway
Organism: Methylomusa anaerophila (Prokaryotes > Bacteria > other Bacillota > Methylomusa)
Genes are placed on KEGG's reference pathway by orthology. The organism may not use every step.

Reactions:
  Sulfate => Adenylyl sulfate. ATP + Sulfate <=> Diphosphate + Adenylyl sulfate (R00529, EC 2.7.7.4). Catalysed by sulfate adenylyltransferase subunit 1: cysNC (MAMMFC1_02594); sulfate adenylyltransferase subunit 2: cysD (MAMMFC1_02593).
  Adenylyl sulfate => Sulfite. AMP + Sulfite + FAD <=> Adenylyl sulfate + FADH2 (R08553, EC 1.8.99.2). Catalysed by adenylylsulfate reductase, subunit A: nadB_1 (MAMMFC1_02591); adenylylsulfate reductase, subunit B: MAMMFC1_02592.
  Hydrogen sulfide => L-Cysteine. O-Acetyl-L-serine + Hydrogen sulfide <=> L-Cysteine + Acetate (R00897, EC 2.5.1.47). Catalysed by cysteine synthase: cysK1_1 (MAMMFC1_00132), cysK1_2 (MAMMFC1_04119).

Name of this pathway: Sulfur cycle - Methylomusa anaerophila
KEGG pathway mana01320
Class: Pathway map

Sulfur is one of the six most common chemical elements CHNOPS that constitute living organisms. This map shows a biogeochemical cycle of sulfur compounds and how different microorganisms are responsible for chemical transformations under different environments including atmospheric, hydrospheric and lithospheric environments. Details of chemical reactions and responsible enzymes are shown in map00920 for Sulfur metabolism. Here chemical transformations are represented by KEGG modules, including sulfur reduction from elemental sulfur to hydrogen sulfide by sulfur-reducing bacteria and archaea, sulfide oxidation from hydrogen sulfide to elemental sulfur by sulfur-oxidizing phototrophs, sulfur oxidataion from thiosulfate to sulfate by sulfur-oxidizing chemotrophs, dissimilatory sulfate reduction by sulfate-reducing bacteria and archaea, and assimilatory sulfate reduction by both prokaryotes and eukaryotes excluding animals.

Modules complete in this genome:
  Cysteine biosynthesis, serine => cysteine (M00021)
